One subsystem of Generated by homology with MetaCyc database (JunGeng/Microbiota-D3), a genome-scale metabolic model of an organism or community that the file does not name: 4 reactions and 3 genes.

reaction | equation | compartment | EC | gene rule | PMID
inosine monophosphate cyclohydrolase;IMP cyclohydrolase | IMP + H2O ⇌ 5-formamido-1-(5-phospho-D-ribosyl)-imidazole-4-carboxamide | system | 3.5.4.10 | WP_004605615.1 | -
phosphoribosylaminoimidazolecarboxamide formyltransferase;AICAR transformylase;aminoimidazole carboxamide ribonucleotide formyltransferase | 5-amino-1-(5-phospho-D-ribosyl)imidazole-4-carboxamide + FORMYL-THF-GLU-N ⇌ 5-formamido-1-(5-phospho-D-ribosyl)-imidazole-4-carboxamide + H4PteGlun | system | 2.1.2.3 | WP_004605615.1 | -
phosphoribosylaminoimidazole-succinocarboxamide synthase;phosphoribosylamidoimidazole-succinocarboxamide synthetase | ATP + L-aspartate + 5-amino-1-(5-phospho-D-ribosyl)imidazole-4-carboxylate → ADP + 5'-phosphoribosyl-4-(N-succinocarboxamide)-5-aminoimidazole + H+ + phosphate | system | 6.3.2.6 | WP_009248990.1 | -
adenylosuccinate lyase;SAICAR lyase;5'-phosphoribosyl-4-(N-succinocarboxamide)-5-aminoimidazole lyase | 5'-phosphoribosyl-4-(N-succinocarboxamide)-5-aminoimidazole ⇌ 5-amino-1-(5-phospho-D-ribosyl)imidazole-4-carboxamide + fumarate | system | 4.3.2.2 | WP_039909547.1 | -

Subsystem: inosine-5'-phosphate biosynthesis I